One subsystem of Mada106 (Talon-Jost/SynCom), a genome-scale metabolic model of an organism or community that the file does not name: 17 reactions and 5 genes.

reaction | equation | compartment | EC | gene rule | PMID
Ethanol:NAD+ oxidoreductase | NAD + Ethanol ⇌ H+ + NADH + Acetaldehyde | cytosol | 1.1.1.1 | gnl_DSMZ_unitig_0_quiver_consensus_2879521_2878382 | -
Glycerol:NAD+ oxidoreductase | NAD + Glycerol ⇌ H+ + NADH + D-Glyceraldehyde | cytosol | 1.1.1.21, 1.1.1.139 | gnl_DSMZ_unitig_0_quiver_consensus_2879521_2878382 or gnl_DSMZ_unitig_0_quiver_consensus_3015558_3014731 or gnl_DSMZ_unitig_0_quiver_consensus_3145534_3146394 | -
Retinol:NAD+ oxidoreductase | NAD + Retinol ⇌ H+ + NADH + Retinal | cytosol | 1.1.1.105 | gnl_DSMZ_unitig_0_quiver_consensus_251566_252099 or gnl_DSMZ_unitig_0_quiver_consensus_2879521_2878382 | -
Propane-1,3-diol:NAD+ 1-oxidoreductase | H+ + NADH + Propanal ⇌ NAD + Optal | cytosol | 1.1.1.202 | gnl_DSMZ_unitig_0_quiver_consensus_2871294_2872535 or gnl_DSMZ_unitig_0_quiver_consensus_2879521_2878382 | -
Phenylethylalcohol:NAD+ oxidoreductase | NAD + 2-phenylethanol ⇌ H+ + NADH + alpha-Tolualdehyde | cytosol | 1.1.1.1 | gnl_DSMZ_unitig_0_quiver_consensus_2879521_2878382 | -
4-Hydroxyphenylethanol:NAD+ oxidoreductase | NAD + Tyrosol ⇌ H+ + NADH + 4-Hydroxyphenylacetaldehyde | cytosol | 1.1.1.1 | gnl_DSMZ_unitig_0_quiver_consensus_2879521_2878382 | -
rxn03282 | NAD + 5beta-Cholestane-3alpha,7alpha,26-triol ⇌ H+ + NADH + 3alpha,7alpha-Dihydroxy-5beta-cholestan-26-al | cytosol | 1.1.1.1 | gnl_DSMZ_unitig_0_quiver_consensus_2879521_2878382 | -
3,4-Dihydroxyphenylethyleneglycol:NAD+ oxidoreductase | NAD + 3,4-Dihydroxyphenylethyleneglycol ⇌ H+ + NADH + 3,4-Dihydroxymandelaldehyde | cytosol | 1.1.1.1 | gnl_DSMZ_unitig_0_quiver_consensus_2879521_2878382 | -
3-Methylbutanol:NAD(P) oxidoreductase | NAD + Isoamyl alcohol ⇌ H+ + NADH + 3-Methylbutanal | cytosol | 1.1.1.1 | gnl_DSMZ_unitig_0_quiver_consensus_2879521_2878382 | -
1-hydroxymethylnaphthalene:NAD+ oxidoreductase | NAD + 1-Naphthalenemethanol ⇌ H+ + NADH + 1-Naphthaldehyde | cytosol | 1.1.1.1 | gnl_DSMZ_unitig_0_quiver_consensus_2879521_2878382 | -
(2-naphthyl)methanol:NAD+ oxidoreductase | NAD + (2-Naphthyl)methanol ⇌ H+ + NADH + 2-Naphthaldehyde | cytosol | 1.1.1.1 | gnl_DSMZ_unitig_0_quiver_consensus_2879521_2878382 | -
Trichloroethanol:NAD+ oxidoreductase | H+ + NADH + Chloral hydrate → H2O + NAD + Trichloroethanol | cytosol | 1.1.1.1 | gnl_DSMZ_unitig_0_quiver_consensus_2879521_2878382 | -
alcophosphamide:NAD+ oxidoreductase | H+ + NADH + Aldophosphamide ⇌ NAD + Alcophosphamide | cytosol | 1.1.1.1 | gnl_DSMZ_unitig_0_quiver_consensus_2879521_2878382 | -
2-phenyl-1,3-propanediol monocarbamate:NAD+ oxidoreductase | NAD + 2-Phenyl-1,3-propanediol monocarbamate ⇌ H+ + NADH + 3-Carbamoyl-2-phenylpropionaldehyde | cytosol | 1.1.1.1 | gnl_DSMZ_unitig_0_quiver_consensus_2879521_2878382 | -
4-hydroxy-5-phenyltetrahydro-1,3-oxazin-2-one:NAD+ oxidoreductase | NAD + 4-Hydroxy-5-phenyltetrahydro-1,3-oxazin-2-one ⇌ H+ + NADH + 5-Phenyl-1,3-oxazinane-2,4-dione | cytosol | 1.1.1.1 | gnl_DSMZ_unitig_0_quiver_consensus_2879521_2878382 | -
trans-3-Chloro-2-propene-1-ol:NAD+ oxidoreductase | NAD + trans-3-Chloro-2-propene-1-ol ⇌ H+ + NADH + 3-Chloroallyl aldehyde | cytosol | 1.1.1.1 | gnl_DSMZ_unitig_0_quiver_consensus_2879521_2878382 | -
cis-3-Chloro-2-propene-1-ol:NAD+ oxidoreductase | NAD + cis-3-Chloro-2-propene-1-ol ⇌ H+ + NADH + cis-3-Chloroallyl aldehyde | cytosol | 1.1.1.1 | gnl_DSMZ_unitig_0_quiver_consensus_2879521_2878382 | -

Genes: gnl_DSMZ_unitig_0_quiver_consensus_2879521_2878382, gnl_DSMZ_unitig_0_quiver_consensus_3015558_3014731, gnl_DSMZ_unitig_0_quiver_consensus_3145534_3146394, gnl_DSMZ_unitig_0_quiver_consensus_251566_252099, gnl_DSMZ_unitig_0_quiver_consensus_2871294_2872535

Subsystem: ethanol degradation I